A KEGG organism pathway
Organism: Nicotiana attenuata (coyote tobacco) (Eukaryotes > Plants > Eudicots > Nightshade family) (part 2 of 14)
Projected from a reference pathway through KEGG orthologs, so not all of it need apply to this organism.

Reaction sequence 5
Step 4: (GlcNAc)2 (Man)1 (PP-Dol)1 <=> (GlcNAc)2 (Man)2 (PP-Dol)1. GDP-D-mannose + G00003 <=> GDP + G00004 (R05973, EC 2.4.1.132). Catalysed by alpha-1,3/alpha-1,6-mannosyltransferase: 109211705, 109228734.
Step 5: (GlcNAc)2 (Man)2 (PP-Dol)1 <=> (GlcNAc)2 (Man)3 (PP-Dol)1. GDP-D-mannose + G00004 <=> GDP + G00005 (R06238, EC 2.4.1.257). Catalysed by alpha-1,3/alpha-1,6-mannosyltransferase: 109211705, 109228734.
Step 6: (GlcNAc)2 (Man)3 (PP-Dol)1 <=> (GlcNAc)2 (Man)4 (PP-Dol)1. G00005 + GDP-D-mannose <=> G10526 + GDP (R06127, EC 2.4.1.131). Catalysed by alpha-1,2-mannosyltransferase: 109206540, 109223423.
Step 7: (GlcNAc)2 (Man)4 (PP-Dol)1 <=> (GlcNAc)2 (Man)5 (PP-Dol)1. G10526 + GDP-D-mannose <=> G00006 + GDP (R06128, EC 2.4.1.131). Catalysed by alpha-1,2-mannosyltransferase: 109206540, 109223423.
Step 8: (GlcNAc)2 (Man)5 (PP-Dol)1 <=> (GlcNAc)2 (Man)6 (PP-Dol)1. Dolichyl phosphate D-mannose + G00006 <=> Dolichyl phosphate + G10595 (R06258, EC 2.4.1.258). Catalysed by alpha-1,3-mannosyltransferase: 109232022, 109243184.
Step 9: (GlcNAc)2 (Man)6 (PP-Dol)1 <=> (GlcNAc)2 (Man)7 (PP-Dol)1. Dolichyl phosphate D-mannose + G10595 <=> Dolichyl phosphate + G10596 (R06259, EC 2.4.1.259). Catalysed by alpha-1,2-mannosyltransferase: 109229180.
Step 10: (GlcNAc)2 (Man)7 (PP-Dol)1 <=> (GlcNAc)2 (Man)8 (PP-Dol)1. Dolichyl phosphate D-mannose + G10596 <=> Dolichyl phosphate + G10597 (R06260, EC 2.4.1.260). Catalysed by alpha-1,6-mannosyltransferase: 109224565.
Step 11: (GlcNAc)2 (Man)8 (PP-Dol)1 <=> (GlcNAc)2 (Man)9 (PP-Dol)1. Dolichyl phosphate D-mannose + G10597 <=> Dolichyl phosphate + G00007 (R06261, EC 2.4.1.261). Catalysed by alpha-1,2-mannosyltransferase: 109229180.
Step 12: From the substrate of step 1: Dolichyl phosphate <=> Dolichyl beta-D-glucosyl phosphate. UDP-glucose + Dolichyl phosphate <=> UDP + Dolichyl beta-D-glucosyl phosphate (R01005, EC 2.4.1.117). Catalysed by dolichyl-phosphate beta-glucosyltransferase: 109240727.
Step 13: Dolichyl beta-D-glucosyl phosphate + (GlcNAc)2 (Man)9 (PP-Dol)1 <=> (Glc)1 (GlcNAc)2 (Man)9 (PP-Dol)1. Dolichyl D-glucosyl phosphate + G00007 <=> Dolichyl phosphate + G10598 (R06262, EC 2.4.1.267). Catalysed by alpha-1,3-glucosyltransferase: 109244766.
Step 14: (Glc)1 (GlcNAc)2 (Man)9 (PP-Dol)1 <=> (Glc)2 (GlcNAc)2 (Man)9 (PP-Dol)1. Dolichyl D-glucosyl phosphate + G10598 <=> Dolichyl phosphate + G10599 (R06263, EC 2.4.1.265). Catalysed by alpha-1,3-glucosyltransferase: 109215796.
Step 15: (Glc)2 (GlcNAc)2 (Man)9 (PP-Dol)1 <=> (Glc)3 (GlcNAc)2 (Man)9 (PP-Dol)1. Dolichyl D-glucosyl phosphate + G10599 <=> Dolichyl phosphate + G00008 (R06264, EC 2.4.1.256). Catalysed by alpha-1,2-glucosyltransferase: 109237223.

Reaction sequence 6
Step 1: CO2 + D-Ribulose 1,5-bisphosphate <=> 3-Phospho-D-glycerate. D-Ribulose 1,5-bisphosphate + CO2 + H2O <=> 2 3-Phospho-D-glycerate (R00024, EC 4.1.1.39). Catalysed by ribulose-bisphosphate carboxylase large chain: 109220728, 109231677, rbcL (34583124); ribulose-bisphosphate carboxylase small chain: 109207103, 109207104, 109210569, 109221531, 109221532, 109228596.
Step 2: 3-Phospho-D-glycerate <=> 3-Phospho-D-glyceroyl phosphate. ATP + 3-Phospho-D-glycerate <=> ADP + 3-Phospho-D-glyceroyl phosphate (R01512, EC 2.7.2.3). Catalysed by phosphoglycerate kinase: 109216682, 109219218, 109227128, 109227718, 109234107, 109234108, 109236975.
Step 3: 3-Phospho-D-glyceroyl phosphate <=> D-Glyceraldehyde 3-phosphate. D-Glyceraldehyde 3-phosphate + Orthophosphate + NAD+ <=> 3-Phospho-D-glyceroyl phosphate + NADH + H+ (R01061, EC 1.2.1.12). Catalysed by glyceraldehyde 3-phosphate dehydrogenase (phosphorylating): 109208689, 109218769, 109226907, 109234171, 109238447, 109243940. Alternatively: D-Glyceraldehyde 3-phosphate + Orthophosphate + NADP+ <=> 3-Phospho-D-glyceroyl phosphate + NADPH + H+ (R01063, EC 1.2.1.13). Catalysed by glyceraldehyde-3-phosphate dehydrogenase (NADP+) (phosphorylating): 109206719, 109224788, 109232207.
Step 4: D-Glyceraldehyde 3-phosphate <=> Glycerone phosphate (R01015, EC 5.3.1.1). Catalysed by triosephosphate isomerase (TIM): 109206423, 109213545, 109216060, 109242724.
Step 5: D-Glyceraldehyde 3-phosphate + Glycerone phosphate <=> D-Fructose 1,6-bisphosphate. D-Fructose 1,6-bisphosphate <=> Glycerone phosphate + D-Glyceraldehyde 3-phosphate (R01068, EC 4.1.2.13). Catalysed by fructose-bisphosphate aldolase, class I: 109209404, 109214073, 109216551, 109223866, 109228887, 109233418, 109235211, 109242954.
Step 6: D-Fructose 1,6-bisphosphate <=> D-Fructose 6-phosphate. D-Fructose 1,6-bisphosphate + H2O <=> D-Fructose 6-phosphate + Orthophosphate (R00762, EC 3.1.3.11). Catalysed by fructose-1,6-bisphosphatase I: 109205522, 109211350, 109223181, 109226034, 109233374, 109242576.
Step 7: D-Fructose 6-phosphate + D-Glyceraldehyde 3-phosphate <=> D-Erythrose 4-phosphate + D-Xylulose 5-phosphate (R01067, EC 2.2.1.1). Catalysed by transketolase: 109211146, 109224857, 109243296.
Step 8: D-Erythrose 4-phosphate + Glycerone phosphate <=> Sedoheptulose 1,7-bisphosphate. Sedoheptulose 1,7-bisphosphate <=> Glycerone phosphate + D-Erythrose 4-phosphate (R01829, EC 4.1.2.13). Catalysed by fructose-bisphosphate aldolase, class I: 109209404, 109214073, 109216551, 109223866, 109228887, 109233418, 109235211, 109242954.
Step 9: From the product of step 7: D-Erythrose 4-phosphate + D-Fructose 6-phosphate <=> Sedoheptulose 7-phosphate + D-Glyceraldehyde 3-phosphate. Sedoheptulose 7-phosphate + D-Glyceraldehyde 3-phosphate <=> D-Erythrose 4-phosphate + D-Fructose 6-phosphate (R08575, EC 2.2.1.2). Catalysed by transaldolase: 109205588, 109231210.
Step 10: From the product of step 8: Sedoheptulose 1,7-bisphosphate <=> Sedoheptulose 7-phosphate. Sedoheptulose 1,7-bisphosphate + H2O <=> Sedoheptulose 7-phosphate + Orthophosphate (R01845, EC 3.1.3.37). Catalysed by sedoheptulose-bisphosphatase: 109217524, 109237786.
Step 11: Sedoheptulose 7-phosphate + D-Glyceraldehyde 3-phosphate <=> D-Ribose 5-phosphate + D-Xylulose 5-phosphate (R01641, EC 2.2.1.1). Catalysed by transketolase: 109211146, 109224857, 109243296.
Step 12: D-Ribose 5-phosphate <=> D-Ribulose 5-phosphate (R01056, EC 5.3.1.6). Catalysed by ribose 5-phosphate isomerase A: 109215754, 109228791, 109236202, 109237205, 109241341.
Step 13: From the product of step 11: D-Xylulose 5-phosphate <=> D-Ribulose 5-phosphate. D-Ribulose 5-phosphate <=> D-Xylulose 5-phosphate (R01529, EC 5.1.3.1). Catalysed by ribulose-phosphate 3-epimerase: 109223262, 109235345.
Step 14: D-Ribulose 5-phosphate <=> D-Ribulose 1,5-bisphosphate. ATP + D-Ribulose 5-phosphate <=> ADP + D-Ribulose 1,5-bisphosphate (R01523, EC 2.7.1.19). Catalysed by phosphoribulokinase: 109208912, 109232920.

Reaction sequence 7 (genes listed for only part of it)
Step 1: L-Phenylalanine <=> trans-Cinnamate. L-Phenylalanine <=> trans-Cinnamate + Ammonia (R00697, EC 4.3.1.24). Catalysed by phenylalanine ammonia-lyase: 109209019, 109212354, 109231224, 109233353.
Step 2: trans-Cinnamate <=> 4-Coumarate. trans-Cinnamate + [Reduced NADPH---hemoprotein reductase] + Oxygen <=> 4-Coumarate + [Oxidized NADPH---hemoprotein reductase] + H2O (R02253, EC 1.14.14.91). Catalysed by trans-cinnamate 4-monooxygenase: 109215399, 109225492, 109229405.
Step 3: New starting compound: L-Tyrosine <=> 4-Coumarate. Reaction R00737. No gene is listed for this step.
Step 4: 4-Coumarate <=> p-Coumaroyl-CoA. ATP + 4-Coumarate + CoA <=> AMP + Diphosphate + p-Coumaroyl-CoA (R01616, EC 6.2.1.12). Catalysed by 4-coumarate--CoA ligase: 109208317, 109212257, 109214977, 109217669, 109218815, 109223896, 109224352, 109227440, 109235730, 109242104, 109242233.
Step 5: p-Coumaroyl-CoA <=> 4-Hydroxycinnamyl aldehyde. 4-Hydroxycinnamyl aldehyde + CoA + NADP+ <=> p-Coumaroyl-CoA + NADPH + H+ (R01615, EC 1.2.1.44). Catalysed by cinnamoyl-CoA reductase: 109218000, 109223865.
Step 6: 4-Hydroxycinnamyl aldehyde <=> 4-Coumaryl alcohol. 4-Hydroxycinnamyl aldehyde + NADPH + H+ <=> 4-Coumaryl alcohol + NADP+ (R07437, EC 1.1.1.195). Catalysed by cinnamyl-alcohol dehydrogenase: 109211156, 109215557, 109224003, 109225675, 109227369, 109237618; cinnamyl-alcohol dehydrogenase: 109208965, 109216172, 109239417.
Step 7: From the product of step 4: p-Coumaroyl-CoA <=> 4-Coumaroylshikimate. p-Coumaroyl-CoA + Shikimate <=> CoA + 4-Coumaroylshikimate (R02416, EC 2.3.1.133). Catalysed by shikimate O-hydroxycinnamoyltransferase: 109205681, 109206370, 109206371, 109207449, 109209235, 109209745, 109210489, 109212708, 109220540, 109225602, 109226461, 109229836, 109231066, 109234193, 109235639, 109235919, 109236083, 109237576, 109237700, 109241609.
Step 8: 4-Coumaroylshikimate <=> 5-O-Caffeoylshikimic acid. 4-Coumaroylshikimate + [Reduced NADPH---hemoprotein reductase] + Oxygen <=> 5-O-Caffeoylshikimic acid + [Oxidized NADPH---hemoprotein reductase] + H2O (R06582, EC 1.14.14.96). Catalysed by 5-O-(4-coumaroyl)-D-quinate 3'-monooxygenase: 109221014, 109228215, 109239726, 109239730.
Step 9: 5-O-Caffeoylshikimic acid <=> Caffeoyl-CoA. 5-O-Caffeoylshikimic acid + CoA <=> Caffeoyl-CoA + Shikimate (R07433, EC 2.3.1.133). Catalysed by shikimate O-hydroxycinnamoyltransferase: 109205681, 109206370, 109206371, 109207449, 109209235, 109209745, 109210489, 109212708, 109220540, 109225602, 109226461, 109229836, 109231066, 109234193, 109235639, 109235919, 109236083, 109237576, 109237700, 109241609.
Step 10: Caffeoyl-CoA <=> Feruloyl-CoA. S-Adenosyl-L-methionine + Caffeoyl-CoA <=> S-Adenosyl-L-homocysteine + Feruloyl-CoA (R01942, EC 2.1.1.104). Catalysed by caffeoyl-CoA O-methyltransferase: 109213146, 109215873, 109230380, 109230873, 109232738, 109236417, 109244656.
Step 11: Feruloyl-CoA <=> Coniferyl aldehyde. Coniferyl aldehyde + CoA + NADP+ <=> Feruloyl-CoA + NADPH + H+ (R02193, EC 1.2.1.44). Catalysed by cinnamoyl-CoA reductase: 109218000, 109223865.
Step 12: Coniferyl aldehyde <=> Coniferyl alcohol. Coniferyl alcohol + NADP+ <=> Coniferyl aldehyde + NADPH + H+ (R02593, EC 1.1.1.195). Catalysed by cinnamyl-alcohol dehydrogenase: 109211156, 109215557, 109224003, 109225675, 109227369, 109237618; cinnamyl-alcohol dehydrogenase: 109208965, 109216172, 109239417.
Step 13: From the product of step 11: Coniferyl aldehyde <=> 5-Hydroxyconiferaldehyde. Coniferyl aldehyde + NADPH + H+ + Oxygen <=> 5-Hydroxyconiferaldehyde + NADP+ + H2O (R06572, EC 1.14.13.-). Catalysed by ferulate-5-hydroxylase: 109217622, 109219407.
Step 14: 5-Hydroxyconiferaldehyde <=> Sinapoyl aldehyde. 5-Hydroxyconiferaldehyde + S-Adenosyl-L-methionine <=> Sinapoyl aldehyde + S-Adenosyl-L-homocysteine (R06576, EC 2.1.1.68). Catalysed by caffeic acid 3-O-methyltransferase / acetylserotonin O-methyltransferase / flavone 3'-O-methyltransferase: 109207707, 109213341, 109214785, 109216530, 109225432, 109238560.
Step 15: Sinapoyl aldehyde <=> Sinapyl alcohol. Sinapyl alcohol + NADP+ <=> Sinapoyl aldehyde + NADPH + H+ (R03918, EC 1.1.1.195). Catalysed by cinnamyl-alcohol dehydrogenase: 109211156, 109215557, 109224003, 109225675, 109227369, 109237618; cinnamyl-alcohol dehydrogenase: 109208965, 109216172, 109239417.

Reaction sequence 8
Step 1: Acetyl-CoA + Oxaloacetate <=> Citrate. Citrate + CoA <=> Acetyl-CoA + H2O + Oxaloacetate (R00351, EC 2.3.3.1). Catalysed by citrate synthase: 109210575, 109238533.
Step 2: Citrate <=> Isocitrate. Citrate <=> cis-Aconitate + H2O (R01325, EC 4.2.1.3). Catalysed by aconitate hydratase: 109209184, 109229005, 109229331. Then: Isocitrate <=> cis-Aconitate + H2O (R01900, EC 4.2.1.3). Catalysed by aconitate hydratase: 109209184, 109229005, 109229331. Alternatively: Citrate <=> Isocitrate (R01324, EC 4.2.1.3). Catalysed by aconitate hydratase: 109209184, 109229005, 109229331.
Step 3: Isocitrate <=> 2-Oxoglutarate. Isocitrate + NADP+ <=> Oxalosuccinate + NADPH + H+ (R01899, EC 1.1.1.42). Catalysed by isocitrate dehydrogenase: 109206363, 109223985, 109226565, 109238321. Then: Oxalosuccinate <=> 2-Oxoglutarate + CO2 (R00268, EC 1.1.1.42). Catalysed by isocitrate dehydrogenase: 109206363, 109223985, 109226565, 109238321. Alternatively: Isocitrate + NADP+ <=> 2-Oxoglutarate + CO2 + NADPH + H+ (R00267, EC 1.1.1.42). Catalysed by isocitrate dehydrogenase: 109206363, 109223985, 109226565, 109238321. Alternatively: Isocitrate + NAD+ <=> 2-Oxoglutarate + CO2 + NADH + H+ (R00709, EC 1.1.1.41). Catalysed by isocitrate dehydrogenase (NAD+): 109210234, 109212875, 109234471.
Step 4: 2-Oxoglutarate + Enzyme N6-(lipoyl)lysine => [Dihydrolipoyllysine-residue succinyltransferase] S-succinyldihydrolipoyllysine. 2-Oxoglutarate + Thiamin diphosphate <=> 3-Carboxy-1-hydroxypropyl-ThPP + CO2 (R00621, EC 1.2.4.2). Catalysed by 2-oxoglutarate dehydrogenase E1 component: 109221504, 109233001. Then: 3-Carboxy-1-hydroxypropyl-ThPP + Enzyme N6-(lipoyl)lysine <=> [Dihydrolipoyllysine-residue succinyltransferase] S-succinyldihydrolipoyllysine + Thiamin diphosphate (R03316, EC 1.2.4.2). Catalysed by 2-oxoglutarate dehydrogenase E1 component: 109221504, 109233001. Alternatively: 2-Oxoglutarate + Enzyme N6-(lipoyl)lysine <=> [Dihydrolipoyllysine-residue succinyltransferase] S-succinyldihydrolipoyllysine + CO2 (R01700, EC 1.2.4.2). Catalysed by 2-oxoglutarate dehydrogenase E1 component: 109221504, 109233001.
Step 5: [Dihydrolipoyllysine-residue succinyltransferase] S-succinyldihydrolipoyllysine => Succinyl-CoA + Enzyme N6-(dihydrolipoyl)lysine. Succinyl-CoA + Enzyme N6-(dihydrolipoyl)lysine <=> CoA + [Dihydrolipoyllysine-residue succinyltransferase] S-succinyldihydrolipoyllysine (R02570, EC 2.3.1.61). Catalysed by 2-oxoglutarate dehydrogenase E2 component (dihydrolipoamide succinyltransferase): 109238819, 109240186.
Step 6: Enzyme N6-(dihydrolipoyl)lysine <=> Enzyme N6-(lipoyl)lysine. Enzyme N6-(dihydrolipoyl)lysine + NAD+ <=> Enzyme N6-(lipoyl)lysine + NADH + H+ (R07618, EC 1.8.1.4). Catalysed by dihydrolipoyl dehydrogenase: 109222903, 109225144, 109225151, 109233010, 109235719.
Step 7: Succinyl-CoA <=> Succinate. GTP + Succinate + CoA <=> GDP + Orthophosphate + Succinyl-CoA (R00432, EC 6.2.1.4). Catalysed by succinyl-CoA synthetase alpha subunit: 109213757, 109228418; succinyl-CoA synthetase beta subunit: 109222518, 109227540, 109229262. Alternatively: ITP + Succinate + CoA <=> IDP + Orthophosphate + Succinyl-CoA (R00727, EC 6.2.1.4). Catalysed by succinyl-CoA synthetase alpha subunit: 109213757, 109228418; succinyl-CoA synthetase beta subunit: 109222518, 109227540, 109229262.
Step 8: Succinate <=> Fumarate. Quinone + Succinate <=> Hydroquinone + Fumarate (R02164, EC 1.3.5.1). Catalysed by succinate dehydrogenase (ubiquinone) flavoprotein subunit: 109244493; succinate dehydrogenase (ubiquinone) iron-sulfur subunit: 109226550, 109241329; succinate dehydrogenase (ubiquinone) cytochrome b560 subunit: sdh3 (35198936); succinate dehydrogenase (ubiquinone) subunit 4: sdh4 (35198956).
Step 9: Fumarate <=> (S)-Malate. (S)-Malate <=> Fumarate + H2O (R01082, EC 4.2.1.2). Catalysed by fumarate hydratase, class II: 109235264, 109235381.
Step 10: (S)-Malate <=> Oxaloacetate. (S)-Malate + NAD+ <=> Oxaloacetate + NADH + H+ (R00342, EC 1.1.1.37). Catalysed by malate dehydrogenase: 109220558, 109221966, 109237246, 109239064; malate dehydrogenase: 109211238, 109211734, 109213586, 109226664, 109230769, 109232416.

Reaction sequence 9
Step 1: Phytyl diphosphate + Homogentisate <=> 2-Methyl-6-phytylquinol. Phytyl diphosphate + Homogentisate <=> 2-Methyl-6-phytylquinol + Diphosphate + CO2 (R07500, EC 2.5.1.115). Catalysed by homogentisate phytyltransferase / homogentisate geranylgeranyltransferase: 109212945, 109239654.
Step 2: 2-Methyl-6-phytylquinol <=> 2,3-Dimethyl-5-phytylquinol. 2-Methyl-6-phytylquinol + S-Adenosyl-L-methionine <=> 2,3-Dimethyl-5-phytylquinol + S-Adenosyl-L-homocysteine (R07501, EC 2.1.1.295). Catalysed by MPBQ/MSBQ methyltransferase: 109209900, 109219112.
Step 3: 2,3-Dimethyl-5-phytylquinol <=> gamma-Tocopherol (R07502, EC 5.5.1.24). Catalysed by tocopherol cyclase: 109234037.
Step 4: gamma-Tocopherol <=> alpha-Tocopherol. S-Adenosyl-L-methionine + gamma-Tocopherol <=> S-Adenosyl-L-homocysteine + alpha-Tocopherol (R07236, EC 2.1.1.95). Catalysed by tocopherol O-methyltransferase: 109211043.
Step 5: From the product of step 1: 2-Methyl-6-phytylquinol <=> delta-Tocopherol (R07503, EC 5.5.1.24). Catalysed by tocopherol cyclase: 109234037.
Step 6: delta-Tocopherol <=> beta-Tocopherol. delta-Tocopherol + S-Adenosyl-L-methionine <=> beta-Tocopherol + S-Adenosyl-L-homocysteine (R07504, EC 2.1.1.95). Catalysed by tocopherol O-methyltransferase: 109211043.
Step 7: From the substrate of step 1: Geranylgeranyl diphosphate + Homogentisate <=> 6-Geranylgeranyl-2-methylbenzene-1,4-diol. Geranylgeranyl diphosphate + Homogentisate <=> Diphosphate + 6-Geranylgeranyl-2-methylbenzene-1,4-diol + CO2 (R10708, EC 2.5.1.116). Catalysed by homogentisate phytyltransferase / homogentisate geranylgeranyltransferase: 109212945, 109239654.
Step 8: 6-Geranylgeranyl-2-methylbenzene-1,4-diol <=> 6-Geranylgeranyl-2,3-dimethylbenzene-1,4-diol. S-Adenosyl-L-methionine + 6-Geranylgeranyl-2-methylbenzene-1,4-diol <=> S-Adenosyl-L-homocysteine + 6-Geranylgeranyl-2,3-dimethylbenzene-1,4-diol (R10710, EC 2.1.1.295). Catalysed by MPBQ/MSBQ methyltransferase: 109209900, 109219112.
Step 9: 6-Geranylgeranyl-2,3-dimethylbenzene-1,4-diol <=> gamma-Tocotrienol. gamma-Tocotrienol <=> 6-Geranylgeranyl-2,3-dimethylbenzene-1,4-diol (R10624, EC 5.5.1.24). Catalysed by tocopherol cyclase: 109234037.
Step 10: gamma-Tocotrienol <=> alpha-Tocotrienol. S-Adenosyl-L-methionine + gamma-Tocotrienol <=> S-Adenosyl-L-homocysteine + alpha-Tocotrienol (R10491, EC 2.1.1.95). Catalysed by tocopherol O-methyltransferase: 109211043.
Step 11: From the product of step 7: 6-Geranylgeranyl-2-methylbenzene-1,4-diol <=> delta-Tocotrienol. delta-Tocotrienol <=> 6-Geranylgeranyl-2-methylbenzene-1,4-diol (R10623, EC 5.5.1.24). Catalysed by tocopherol cyclase: 109234037.
Step 12: delta-Tocotrienol <=> beta-Tocotrienol. S-Adenosyl-L-methionine + delta-Tocotrienol <=> S-Adenosyl-L-homocysteine + beta-Tocotrienol (R10492, EC 2.1.1.95). Catalysed by tocopherol O-methyltransferase: 109211043.

Reaction sequence 10
Step 1: beta-D-Glucose 6-phosphate <=> D-Glucono-1,5-lactone 6-phosphate. beta-D-Glucose 6-phosphate + NADP+ <=> D-Glucono-1,5-lactone 6-phosphate + NADPH + H+ (R02736, EC 1.1.1.363, 1.1.1.49). Catalysed by glucose-6-phosphate 1-dehydrogenase: 109211987, 109214062, 109216646. Alternatively: beta-D-Glucose 6-phosphate + NAD+ <=> D-Glucono-1,5-lactone 6-phosphate + NADH + H+ (R10907, EC 1.1.1.363). Catalysed by glucose-6-phosphate 1-dehydrogenase: 109211987, 109214062, 109216646.
Step 2: D-Glucono-1,5-lactone 6-phosphate <=> 6-Phospho-D-gluconate. D-Glucono-1,5-lactone 6-phosphate + H2O <=> 6-Phospho-D-gluconate (R02035, EC 3.1.1.31). Catalysed by 6-phosphogluconolactonase: 109208984, 109209502, 109213009, 109218743, 109224394.
Step 3: 6-Phospho-D-gluconate <=> D-Ribulose 5-phosphate. 6-Phospho-D-gluconate + NADP+ <=> D-Ribulose 5-phosphate + CO2 + NADPH + H+ (R01528, EC 1.1.1.44). Catalysed by 6-phosphogluconate dehydrogenase: 109205286, 109219470, 109240206. Alternatively: 6-Phospho-D-gluconate + NAD+ <=> D-Ribulose 5-phosphate + CO2 + NADH + H+ (R10221, EC 1.1.1.343). Catalysed by 6-phosphogluconate dehydrogenase: 109205286, 109219470, 109240206.
Step 4: D-Ribulose 5-phosphate <=> D-Xylulose 5-phosphate. Reaction R01529 (109223262, 109235345), as in step 13 of reaction sequence 6.
Step 5: From the product of step 3: D-Ribulose 5-phosphate <=> D-Ribose 5-phosphate. Reaction R01056 (109215754, 109228791, 109236202, 109237205, 109241341), as in step 12 of reaction sequence 6.
Step 6: D-Ribose 5-phosphate + D-Xylulose 5-phosphate <=> Sedoheptulose 7-phosphate + D-Glyceraldehyde 3-phosphate. Reaction R01641 (109211146, 109224857, 109243296), as in step 11 of reaction sequence 6.
Step 7: Sedoheptulose 7-phosphate + D-Glyceraldehyde 3-phosphate <=> D-Erythrose 4-phosphate + D-Fructose 6-phosphate. Reaction R08575 (109205588, 109231210), as in step 9 of reaction sequence 6.
Step 8: D-Erythrose 4-phosphate + D-Xylulose 5-phosphate <=> D-Fructose 6-phosphate + D-Glyceraldehyde 3-phosphate. Reaction R01067 (109211146, 109224857, 109243296), as in step 7 of reaction sequence 6.
Step 9: D-Fructose 6-phosphate <=> alpha-D-Glucose 6-phosphate. alpha-D-Glucose 6-phosphate <=> D-Fructose 6-phosphate (R13199, EC 5.3.1.9). Catalysed by glucose-6-phosphate isomerase: 109227287, 109232391.
Step 10: alpha-D-Glucose 6-phosphate <=> beta-D-Glucose 6-phosphate (R02739, EC 5.1.3.15, 5.3.1.9). Catalysed by glucose-6-phosphate 1-epimerase: 109205945, 109211487, 109211697, 109221664, 109229321, 109240767, 109242342, 109244497; glucose-6-phosphate isomerase: 109227287, 109232391.

Reaction sequence 11
Step 1: Pyruvate <=> (S)-2-Acetolactate. (S)-2-Acetolactate + CO2 <=> 2 Pyruvate (R00226, EC 2.2.1.6). Catalysed by acetolactate synthase I/II/III large subunit: 109206158, 109227063; acetolactate synthase I/III small subunit: 109226816, 109239396.
Step 2: (S)-2-Acetolactate <=> 3-Hydroxy-3-methyl-2-oxobutanoic acid (R05071, EC 1.1.1.86). Catalysed by ketol-acid reductoisomerase: 109213206, 109229531.
Step 3: 3-Hydroxy-3-methyl-2-oxobutanoic acid => (R)-2,3-Dihydroxy-3-methylbutanoate. (R)-2,3-Dihydroxy-3-methylbutanoate + NADP+ <=> 3-Hydroxy-3-methyl-2-oxobutanoic acid + NADPH + H+ (R04440, EC 1.1.1.86). Catalysed by ketol-acid reductoisomerase: 109213206, 109229531.
- Alternative to steps 2-3: (S)-2-Acetolactate => (R)-2,3-Dihydroxy-3-methylbutanoate. (R)-2,3-Dihydroxy-3-methylbutanoate + NADP+ <=> (S)-2-Acetolactate + NADPH + H+ (R04439, EC 1.1.1.86). Catalysed by ketol-acid reductoisomerase: 109213206, 109229531.
Step 4: (R)-2,3-Dihydroxy-3-methylbutanoate <=> 3-Methyl-2-oxobutanoic acid. (R)-2,3-Dihydroxy-3-methylbutanoate <=> 3-Methyl-2-oxobutanoic acid + H2O (R04441, EC 4.2.1.9). Catalysed by dihydroxy-acid dehydratase: 109229054.
Step 5: 3-Methyl-2-oxobutanoic acid <=> L-Valine. L-Valine + 2-Oxoglutarate <=> 3-Methyl-2-oxobutanoic acid + L-Glutamate (R01214, EC 2.6.1.42). Catalysed by branched-chain amino acid aminotransferase: 109207780, 109211373, 109219791, 109228853, 109233330, 109239465, 109244694.
Step 6: New starting compound: 2-Oxobutanoate <=> (S)-2-Aceto-2-hydroxybutanoate. Pyruvate + 2-Oxobutanoate <=> (S)-2-Aceto-2-hydroxybutanoate + CO2 (R08648, EC 2.2.1.6). Catalysed by acetolactate synthase I/II/III large subunit: 109206158, 109227063; acetolactate synthase I/III small subunit: 109226816, 109239396.
Step 7: (S)-2-Aceto-2-hydroxybutanoate <=> (R)-3-Hydroxy-3-methyl-2-oxopentanoate (R05069, EC 1.1.1.86). Catalysed by ketol-acid reductoisomerase: 109213206, 109229531.
Step 8: (R)-3-Hydroxy-3-methyl-2-oxopentanoate => (R)-2,3-Dihydroxy-3-methylpentanoate. (R)-2,3-Dihydroxy-3-methylpentanoate + NADP+ <=> (R)-3-Hydroxy-3-methyl-2-oxopentanoate + NADPH + H+ (R05068, EC 1.1.1.86). Catalysed by ketol-acid reductoisomerase: 109213206, 109229531.
Step 9: (R)-2,3-Dihydroxy-3-methylpentanoate <=> (S)-3-Methyl-2-oxopentanoic acid. (R)-2,3-Dihydroxy-3-methylpentanoate <=> (S)-3-Methyl-2-oxopentanoic acid + H2O (R05070, EC 4.2.1.9). Catalysed by dihydroxy-acid dehydratase: 109229054.
Step 10: (S)-3-Methyl-2-oxopentanoic acid <=> L-Isoleucine. L-Isoleucine + 2-Oxoglutarate <=> (S)-3-Methyl-2-oxopentanoic acid + L-Glutamate (R02199, EC 2.6.1.42). Catalysed by branched-chain amino acid aminotransferase: 109207780, 109211373, 109219791, 109228853, 109233330, 109239465, 109244694.

Reaction sequence 12
Step 1: alpha-D-Glucose <=> alpha-D-Glucose 6-phosphate. ATP + alpha-D-Glucose <=> ADP + alpha-D-Glucose 6-phosphate (R01786, EC 2.7.1.1). Catalysed by hexokinase: 109210780, 109212980, 109217105, 109223998, 109234280, 109241760.
Step 2: alpha-D-Glucose 6-phosphate <=> D-Fructose 6-phosphate. Reaction R13199 (109227287, 109232391), as in step 9 of reaction sequence 10.
Step 3: D-Fructose 6-phosphate <=> D-Fructose 1,6-bisphosphate. ATP + D-Fructose 6-phosphate <=> ADP + D-Fructose 1,6-bisphosphate (R00756, EC 2.7.1.11). Catalysed by 6-phosphofructokinase 1: 109205342, 109206617, 109220536, 109230946, 109231367, 109240776.
Step 4: D-Fructose 1,6-bisphosphate <=> Glycerone phosphate + D-Glyceraldehyde 3-phosphate. Reaction R01068 (109209404, 109214073, 109216551, 109223866, 109228887, 109233418, 109235211, 109242954), as in step 5 of reaction sequence 6.
Step 5: Glycerone phosphate <=> D-Glyceraldehyde 3-phosphate. Reaction R01015 (109206423, 109213545, 109216060, 109242724), as in step 4 of reaction sequence 6.
Step 6: D-Glyceraldehyde 3-phosphate <=> 3-Phospho-D-glyceroyl phosphate. Reaction R01061 (109208689, 109218769, 109226907, 109234171, 109238447, 109243940), as in step 3 of reaction sequence 6. Alternatively: Reaction R01063 (109206719, 109224788, 109232207), as in step 3 of reaction sequence 6.
Step 7: 3-Phospho-D-glyceroyl phosphate <=> 3-Phospho-D-glycerate. Reaction R01512 (109216682, 109219218, 109227128, 109227718, 109234107, 109234108, 109236975), as in step 2 of reaction sequence 6.
Step 8: 3-Phospho-D-glycerate <=> 2-Phospho-D-glycerate. 2-Phospho-D-glycerate <=> 3-Phospho-D-glycerate (R01518, EC 5.4.2.11, 5.4.2.12). Catalysed by 2,3-bisphosphoglycerate-dependent phosphoglycerate mutase: 109208462, 109237603; 2,3-bisphosphoglycerate-independent phosphoglycerate mutase: 109206139, 109228560; 2,3-bisphosphoglycerate-dependent phosphoglycerate mutase: 109237884.
Step 9: 2-Phospho-D-glycerate <=> Phosphoenolpyruvate. 2-Phospho-D-glycerate <=> Phosphoenolpyruvate + H2O (R00658, EC 4.2.1.11). Catalysed by enolase 1/2/3: 109210458, 109220796, 109227136, 109229518, 109229727.
Step 10: Phosphoenolpyruvate <=> Pyruvate. ATP + Pyruvate <=> ADP + Phosphoenolpyruvate (R00200, EC 2.7.1.40). Catalysed by pyruvate kinase: 109207982, 109208100, 109216013, 109219113, 109229418, 109229529, 109229714, 109237151, 109239795, 109242490, 109243545, 109244436.

Reaction sequence 13 (genes listed for only part of it)
Step 1: Geranylgeranyl diphosphate <=> Prephytoene diphosphate. 2 Geranylgeranyl diphosphate <=> Diphosphate + Prephytoene diphosphate (R02065, EC 2.5.1.32). Catalysed by 15-cis-phytoene synthase: 109207922, 109242797.
Step 2: Prephytoene diphosphate <=> 15-cis-Phytoene. Prephytoene diphosphate <=> Diphosphate + 15-cis-Phytoene (R04218, EC 2.5.1.32). Catalysed by 15-cis-phytoene synthase: 109207922, 109242797.
Step 3: 15-cis-Phytoene <=> 15,9'-dicis-Phytofluene. 15-cis-Phytoene + Plastoquinone <=> 15,9'-dicis-Phytofluene + Plastoquinol (R09653, EC 1.3.5.5). Catalysed by 15-cis-phytoene desaturase: 109223965.
Step 4: 15,9'-dicis-Phytofluene <=> 9,15,9'-tricis-zeta-Carotene. 15,9'-dicis-Phytofluene + Plastoquinone <=> 9,15,9'-tricis-zeta-Carotene + Plastoquinol (R09654, EC 1.3.5.5). Catalysed by 15-cis-phytoene desaturase: 109223965.
Step 5: 9,15,9'-tricis-zeta-Carotene <=> 9,9'-dicis-zeta-Carotene (R09655, EC 5.2.1.12). Catalysed by zeta-carotene isomerase: 109214175.
Step 6: 9,9'-dicis-zeta-Carotene <=> 7,9,9'-tricis-Neurosporene. 9,9'-dicis-zeta-Carotene + Quinone <=> 7,9,9'-tricis-Neurosporene + Hydroquinone (R09656, EC 1.3.5.6). Catalysed by zeta-carotene desaturase: 109237858.
Step 7: 7,9,9'-tricis-Neurosporene <=> 7,9,7',9'-tetracis-Lycopene. 7,9,9'-tricis-Neurosporene + Quinone <=> 7,9,7',9'-tetracis-Lycopene + Hydroquinone (R09658, EC 1.3.5.6). Catalysed by zeta-carotene desaturase: 109237858.
Step 8: 7,9,7',9'-tetracis-Lycopene <=> Lycopene (R07512, EC 5.2.1.13). Catalysed by prolycopene isomerase: 109244581.
Step 9: From the product of step 2: 15-cis-Phytoene <=> all-trans-Phytofluene. Reaction R09692. No gene is listed for this step.
Step 10: all-trans-Phytofluene <=> all-trans-zeta-Carotene. all-trans-Phytofluene + Acceptor <=> all-trans-zeta-Carotene + Reduced acceptor (R04787, EC 1.3.5.5). Catalysed by 15-cis-phytoene desaturase: 109223965.
Step 11: all-trans-zeta-Carotene <=> all-trans-Neurosporene. all-trans-zeta-Carotene + Reduced acceptor + Oxygen <=> all-trans-Neurosporene + 2 H2O + Acceptor (R04798, EC 1.3.5.6). Catalysed by zeta-carotene desaturase: 109237858.
Step 12: all-trans-Neurosporene <=> Lycopene. all-trans-Neurosporene + Reduced acceptor + Oxygen <=> Lycopene + Acceptor + 2 H2O (R04800, EC 1.3.5.6). Catalysed by zeta-carotene desaturase: 109237858.

The pathway described above: Metabolic pathways - Nicotiana attenuata (coyote tobacco)
KEGG pathway nau01100
